KEGG-1 (Salb-GEM): D-Alanine metabolism
Organism: Streptomyces albus J1074
3 reactions and 10 genes.

reaction | equation | compartment | EC | gene rule | PMID
R00401: alanine racemase | L-Alanine ⇌ D-Alanine | system | 5.1.1.1 | WP_015507729.1 | -
R01150: D-alanine:D-alanine ligase (ADP-forming) | ATP + 2 D-Alanine ⇌ ADP + Orthophosphate + D-Alanyl-D-alanine | system | 6.3.2.4 | WP_003951090.1 | -
R02718: D-Alanine:poly(ribitol phosphate) ligase (AMP-forming) | ATP + D-Alanine + Poly(ribitol phosphate) → Diphosphate + AMP + O-D-Alanyl-poly(ribitol phosphate) | system | 6.1.1.13 | WP_015507662.1 or WP_106432096.1 or WP_041826607.1 or WP_015507663.1 or WP_003951361.1 or WP_015507581.1 or WP_015507661.1 or WP_003949831.1 | -

Genes: WP_015507729.1, WP_003951090.1, WP_015507662.1, WP_106432096.1, WP_041826607.1, WP_015507663.1, WP_003951361.1, WP_015507581.1, WP_015507661.1, WP_003949831.1